One subsystem of Path2Models BMID000000141030, a genome-scale metabolic model of Mycoplasma gallisepticum (strain R(low / passage 15 / clone 2)): 23 reactions and 24 genes.
The model assigns no subsystems; reactions are grouped by the KEGG pathway of their KEGG reaction, so a group may be only a fragment of its pathway. Arrows are two-way because the pipeline did not curate directions.

reaction | equation | compartment | EC | gene rule | PMID
10-Formyltetrahydrofolate:L-methionyl-tRNA N-formyltransferase | (6S)-5,6,7,8-tetrahydrofolate + N-formylmethionyl-tRNA(fMet) ⇌ 10-formyltetrahydrofolate(2-) + Met-tRNA(Met) | intracellular | 2.1.2.9 | MGA_0846 | -
L-Methionine:tRNAMet ligase (AMP-forming) | H(+) + diphosphate(3-) + AMP + Met-tRNA(Met) ⇌ ATP + L-methionine zwitterion + tRNA(Met) | intracellular | 6.1.1.10 | MGA_0893 | -
L-Cysteine:tRNA(Cys) ligase (AMP-forming) | H(+) + ATP + L-cysteine zwitterion + tRNA(Cys) ⇌ diphosphate(3-) + AMP + L-cysteinyl-tRNA(Cys) | intracellular | 6.1.1.16 | MGA_0533 | -
L-glutamate:tRNA(Glu) ligase (AMP-forming) | ATP + L-glutamate + tRNA(Glu) ⇌ diphosphate(3-) + AMP + L-glutamyl-tRNA(Glu) | intracellular | 6.1.1.17, 6.1.1.24 | MGA_0594 | -
Glu-tRNA(Gln):L-glutamine amido-ligase(ADP-forming) | H2O + ATP + L-glutamine zwitterion + L-glutamyl-tRNA(Glu) ⇌ 2 H(+) + ADP + L-glutamate + Gln-tRNA(Gln) + phosphate | intracellular | 6.3.5.7 | MGA_0412 or MGA_0413 | -
Asp-tRNA(Asn):L-glutamine amido-ligase (ADP-forming) | H2O + ATP + L-glutamine zwitterion + L-aspartyl-tRNA(Asn) ⇌ 2 H(+) + ADP + L-glutamate + Asn-tRNA(Asn) + phosphate | intracellular | 6.3.5.6 | MGA_0412 or MGA_0413 | -
L-Asparagine:tRNA(Asn) ligase (AMP-forming) | H(+) + diphosphate(3-) + AMP + Asn-tRNA(Asn) ⇌ L-asparagine zwitterion + ATP + tRNA(Asn) | intracellular | 6.1.1.22 | MGA_1065 or MGA_1100 | -
L-Isoleucine:tRNA(Ile) ligase (AMP-forming) | H(+) + diphosphate(3-) + AMP + L-isoleucyl-tRNA(Ile) ⇌ L-isoleucine zwitterion + ATP + tRNA(Ile) | intracellular | 6.1.1.5 | MGA_1196 | -
L-Histidine:tRNA(His) ligase (AMP-forming) | H(+) + diphosphate(3-) + AMP + L-histidyl-tRNA(His) ⇌ L-histidine zwitterion + ATP + tRNA(His) | intracellular | 6.1.1.21 | MGA_0947 | -
L-Phenylalanine:tRNA(Ala) ligase (AMP-forming) | H(+) + diphosphate(3-) + AMP + L-phenylalanyl-tRNA(Phe) ⇌ ATP + tRNA(Phe) + L-phenylalanine | intracellular | 6.1.1.20 | MGA_1278 or MGA_1281 | -
L-Arginine:tRNA(Arg) ligase (AMP-forming) | 2 H(+) + diphosphate(3-) + AMP + Arg-tRNA(Arg) ⇌ ATP + L-argininium(1+) + tRNA(Arg) | intracellular | 6.1.1.19 | MGA_0636 | -
glycine:tRNA(Gly) ligase (AMP-forming) | H(+) + diphosphate(3-) + AMP + glycyl-tRNA(Gly) ⇌ glycine + ATP + tRNA(Gly) | intracellular | 6.1.1.14 | MGA_0015 | -
L-Aspartate:tRNA(Asp) ligase (AMP-forming) | ATP + L-aspartate(1-) + tRNA(Asp) ⇌ diphosphate(3-) + AMP + L-aspartyl-tRNA(Asn) | intracellular | 6.1.1.12, 6.1.1.23 | MGA_0948 | -
L-Serine:tRNA(Ser) ligase (AMP-forming) | H(+) + diphosphate(3-) + AMP + L-seryl-tRNA(Ser) ⇌ ATP + L-serine + tRNA(Ser) | intracellular | 6.1.1.11 | MGA_0608 | -
L-serine:tRNASec ligase (AMP-forming) | H(+) + ATP + L-serine + tRNA(Sec) ⇌ diphosphate(3-) + AMP + L-seryl-tRNA(Sec) | intracellular | 6.1.1.11 | MGA_0608 | -
L-Valine:tRNAVal ligase (AMP-forming) | H(+) + diphosphate(3-) + AMP + L-valyl-tRNA(Val) ⇌ L-valine zwitterion + ATP + tRNA(Val) | intracellular | 6.1.1.9 | MGA_0338 | -
L-Alanine:tRNA(Ala) ligase (AMP-forming) | H(+) + diphosphate(3-) + AMP + Ala-tRNA(Ala) ⇌ ATP + L-alanine zwitterion + tRNA(Ala) | intracellular | 6.1.1.7 | MGA_0834 | -
L-Lysine:tRNALys ligase (AMP-forming) | H(+) + ATP + L-lysinium(1+) + MNXM95609 ⇌ diphosphate(3-) + AMP + L-lysyl-tRNA(Lys) | intracellular | 6.1.1.6 | MGA_0753 | -
L-Leucine:tRNA(Leu) ligase (AMP-forming) | H(+) + diphosphate(3-) + AMP + Leu-tRNA(Leu) ⇌ L-leucine zwitterion + ATP + tRNA(Leu) | intracellular | 6.1.1.4 | MGA_0087 | -
L-Threonine:tRNA(Thr) ligase (AMP-forming) | H(+) + diphosphate(3-) + AMP + L-threonyl-tRNA(Thr) ⇌ L-threonine zwitterion + ATP + tRNA(Thr) | intracellular | 6.1.1.3 | MGA_0925 | -
L-Tryptophan -tRNA(Trp) ligase (AMP-forming) | H(+) + diphosphate(3-) + AMP + L-tryptophyl-tRNA(Trp) ⇌ ATP + tRNA(Trp) + L-tryptophan zwitterion | intracellular | 6.1.1.2 | MGA_0293 | -
L-Tyrosine:tRNA(Tyr) ligase (AMP-forming) | H(+) + diphosphate(3-) + AMP + L-tyrosyl-tRNA(Tyr) ⇌ ATP + L-tyrosine zwitterion + tRNA(Tyr) | intracellular | 6.1.1.1 | MGA_1144 | -
L-proline:tRNA(Pro) ligase (AMP-forming) | H(+) + diphosphate(3-) + AMP + L-prolyl-tRNA(Pro) ⇌ L-proline + ATP + tRNA(Pro) | intracellular | 6.1.1.15 | MGA_1022 | -

Subsystem: Aminoacyl-tRNA biosynthesis